Transport, Outer Membrane Porin in an organism or community that the file does not name
Subsystem of SRR9274579.asm1 (Gibbons-Lab/2021_microbiome_course_data), a genome-scale metabolic model of an organism or community that the file does not name. It holds 82 reactions and 1 gene.
The model file names no subsystems; reactions are grouped by the subsystem or pathway that their identifiers have in BiGG, VMH, KEGG or MetaCyc, so a group may be only a fragment of its pathway.

- 3 AMP [extracellular space] ⇌ 3 AMP [periplasm]. 3AMP transport via diffusion (extracellular to periplasm), no gene assigned. MetaNetX MNXR94857.
- 3 CMP [extracellular space] ⇌ 3 CMP [periplasm]. 3CMP transport via diffusion (extracellular to periplasm), no gene assigned. MetaNetX MNXR94861.
- Guanosine 3 phosphate [extracellular space] ⇌ Guanosine 3 phosphate [periplasm]. 3GMP transport via diffusion (extracellular to periplasm), no gene assigned. MetaNetX MNXR94868.
- 3 UMP [extracellular space] ⇌ 3 UMP [periplasm]. 3UMP transport via diffusion (extracellular to periplasm), no gene assigned. MetaNetX MNXR94983.
- 4-Aminobutanoate [extracellular space] ⇌ 4-Aminobutanoate [periplasm]. 4-aminobutyrate transport via diffusion (extracellular to periplasm), no gene assigned. Rhea 35035, 35036; MetaNetX MNXR94993.
- N-Acetyl-D-glucosamine [extracellular space] ⇌ N-Acetyl-D-glucosamine [periplasm]. N-Acetyl-D-glucosamine transport via diffusion (extracellular to periplasm), no gene assigned. MetaNetX MNXR95252.
- Adenine [extracellular space] ⇌ Adenine [periplasm]. Adenine transport via diffusion (extracellular to periplasm), no gene assigned. MetaNetX MNXR95445.
- 2-Aminoethylphosphonate [extracellular space] ⇌ 2-Aminoethylphosphonate [periplasm]. AEP transport via diffusion extracellular to periplasm, no gene assigned. MetaNetX MNXR95499.
- L-Alanine [extracellular space] ⇌ L-Alanine [periplasm]. L-alanine transport via diffusion (extracellular to periplasm), no gene assigned. MetaNetX MNXR95706.
- AMP [extracellular space] ⇌ AMP [periplasm]. AMP transport via diffusion (extracellular to periplasm), no gene assigned. MetaNetX MNXR95830.
- N-Acetyl-D-glucosamine(anhydrous)N-Acetylmuramic acid [extracellular space] ⇌ N-Acetyl-D-glucosamine(anhydrous)N-Acetylmuramic acid [periplasm]. GlcNAc-anhMurNAc transport via diffusion (extracellular to periplasm), no gene assigned. MetaNetX MNXR95839.
- Arbutin [extracellular space] → Arbutin [periplasm]. Arbutin transport via diffusion (extracellular to periplasm), no gene assigned. Rhea 35023, 35024; MetaNetX MNXR95933.
- L-Arginine [extracellular space] ⇌ L-Arginine [periplasm]. L-arginine transport via diffusion (extracellular to periplasm), no gene assigned. Rhea 32143, 32144; MetaNetX MNXR95951.
- Cadmium [extracellular space] ⇌ Cadmium [periplasm]. Cadmium (Cd+2) transport via diffusion (extracellular to periplasm), no gene assigned. Rhea 28707, 28708; MetaNetX MNXR96499.
- Choline [extracellular space] ⇌ Choline [periplasm]. Choline transport via diffusion (extracellular to periplasm), no gene assigned. Rhea 32751, 32752; MetaNetX MNXR96693.
- N,N'-diacetylchitobiose [extracellular space] ⇌ N,N'-diacetylchitobiose [periplasm]. Chitobiose transport via diffusion (extracellular to periplasm), no gene assigned. MetaNetX MNXR138171.
- Citrate [extracellular space] ⇌ Citrate [periplasm]. Citrate transport via diffusion (extracellular to periplasm), no gene assigned. Rhea 33183, 33184; MetaNetX MNXR96756.
- Cellobiose [extracellular space] ⇌ Cellobiose [periplasm]. Cellobiose transport transport via diffusion extracellular to periplasm, no gene assigned. MetaNetX MNXR96760.
- Chloride [extracellular space] ⇌ Chloride [periplasm]. Chloride (Cl-1) transport via diffusion (extracellular to periplasm), no gene assigned. Rhea 29823, 29824; MetaNetX MNXR96797.
- CMP [extracellular space] ⇌ CMP [periplasm]. CMP transport via diffusion (extracellular to periplasm), no gene assigned. MetaNetX MNXR96806.
- Chloramphenicol [extracellular space] ⇌ Chloramphenicol [periplasm]. Chloramphenicol transport via diffusion (extracellular to periplasm), no gene assigned. Rhea 35287, 35288; MetaNetX MNXR96808.
- CO2 [extracellular space] ⇌ CO2 [periplasm]. CO2 transport via diffusion (extracellular to periplasm), spontaneous (no gene). MetaNetX MNXR96810.
- L-Carnitine [extracellular space] ⇌ L-Carnitine [periplasm]. L-carnitine transport via diffusion (extracellular to periplasm), no gene assigned. Rhea 34959, 34960; MetaNetX MNXR96906.
- Cytidine [extracellular space] ⇌ Cytidine [periplasm]. Cytidine transport via diffusion (extracellular to periplasm), no gene assigned. MetaNetX MNXR97043.
- 1,5-Diaminopentane [extracellular space] ⇌ 1,5-Diaminopentane [periplasm]. 1,5-Diaminopentane transport via diffusion (extracellular to periplasm), no gene assigned. MetaNetX MNXR97147.
- Decanoate (n-C10:0) [extracellular space] ⇌ Decanoate (n-C10:0) [periplasm]. Decanoate transport via diffusion (extracellular to periplasm), no gene assigned. MetaNetX MNXR97181.
- Ethanolamine [extracellular space] ⇌ Ethanolamine [periplasm]. Ethanolamine transport via diffusion (extracellular), no gene assigned. Rhea 32747, 32748; MetaNetX MNXR97974.
- Fe2+ [extracellular space] ⇌ Fe2+ [periplasm]. Iron (II) transport via diffusion (extracellular to periplasm), no gene assigned. Rhea 28486, 28487; MetaNetX MNXR99505.
- Iron (Fe3+) [extracellular space] ⇌ Iron (Fe3+) [periplasm]. Iron (III) transport via diffusion (extracellular to periplasm), no gene assigned. Rhea 34971, 34972; MetaNetX MNXR99522.
- D-Glucose 1-phosphate [extracellular space] ⇌ D-Glucose 1-phosphate [periplasm]. D-glucose 1-phosphate transport via diffusion, no gene assigned. MetaNetX MNXR99849.
- Sn-Glycero-3-phosphocholine [extracellular space] ⇌ Sn-Glycero-3-phosphocholine [periplasm]. Glycero-3-phosphocholine transport via diffusion (extracellular to periplasm), no gene assigned. Rhea 32911, 32912; MetaNetX MNXR99874.
- Sn-Glycero-3-phosphoethanolamine [extracellular space] ⇌ Sn-Glycero-3-phosphoethanolamine [periplasm]. Glycero-3-phosphoethanolamine transport via diffusion (extracellular to periplasm), no gene assigned. MetaNetX MNXR99884.
- Sn-Glycero-3-phospho-1-inositol [extracellular space] ⇌ Sn-Glycero-3-phospho-1-inositol [periplasm]. Glycero-3-phospho-1-inositol transport via diffusion (extracellular to periplasm), no gene assigned. Rhea 32915, 32916; MetaNetX MNXR99888.
- L-Glutamine [extracellular space] ⇌ L-Glutamine [periplasm]. L-glutamine transport via diffusion (extracellular to periplasm), no gene assigned. MetaNetX MNXR100259.
- Glycine betaine [extracellular space] ⇌ Glycine betaine [periplasm]. Glycine betaine transport via diffusion (extracellular to periplasm), no gene assigned. Rhea 28943, 28944; MetaNetX MNXR100317.
- Glycerol 2-phosphate [extracellular space] ⇌ Glycerol 2-phosphate [periplasm]. Glycerol-2-phosphate transport via diffusion (extracellular to periplasm), no gene assigned. MetaNetX MNXR100319.
- GMP [extracellular space] ⇌ GMP [periplasm]. GMP transport via diffusion (extracellular to periplasm), no gene assigned. MetaNetX MNXR100386.
- Guanosine [extracellular space] ⇌ Guanosine [periplasm]. Guanosine transport via diffusion (extracellular to periplasm), no gene assigned. MetaNetX MNXR100433.
- H2O [extracellular space] ⇌ H2O [periplasm]. H2O transport via diffusion (extracellular to periplasm), spontaneous (no gene). Rhea 29667, 29668; MetaNetX MNXR98641.
- L-Histidine [extracellular space] ⇌ L-Histidine [periplasm]. L-histidine transport via diffusion (extracellular to periplasm), no gene assigned. MetaNetX MNXR100649.
- Hexanoate (n-C6:0) [extracellular space] ⇌ Hexanoate (n-C6:0) [periplasm]. Hexanoate transport via diffusion (extracellular to periplasm), no gene assigned. MetaNetX MNXR100750.
- Isocitrate [extracellular space] ⇌ Isocitrate [periplasm]. Citrate transport via diffusion extracellular to periplasm, no gene assigned. MetaNetX MNXR100788.
- L-Isoleucine [extracellular space] ⇌ L-Isoleucine [periplasm]. L-isoleucine transport via diffusion (extracellular to periplasm), no gene assigned. MetaNetX MNXR100824.
- Indole [extracellular space] ⇌ Indole [periplasm]. Indole transport via diffusion (extracellular to periplasm), no gene assigned. MetaNetX MNXR100836.
- L-alanine-L-glutamate [extracellular space] ⇌ L-alanine-L-glutamate [periplasm]. L-alanyl-L-glutamate transport via diffusion (extracellular to periplasm), no gene assigned. Rhea 35135, 35136; MetaNetX MNXR101005.
- Lactose [extracellular space] ⇌ Lactose [periplasm]. Lactose transport via diffusion (extracellular to periplasm), no gene assigned. MetaNetX MNXR101027.
- L-Lysine [extracellular space] ⇌ L-Lysine [periplasm]. L-lysine transport via diffusion (extracellular to periplasm), no gene assigned. MetaNetX MNXR101269.
- D-Mannose [extracellular space] ⇌ D-Mannose [periplasm]. D-mannose transport via diffusion (extracellular to periplasm), no gene assigned. MetaNetX MNXR101402.
- Methanol [extracellular space] ⇌ Methanol [periplasm]. Methanol transport via diffusion (extracellular to periplasm), spontaneous (no gene). Rhea 34871, 34872; MetaNetX MNXR101464.
- D-Methionine [extracellular space] ⇌ D-Methionine [periplasm]. D-methionine transport via diffusion (extracellular to periplasm), no gene assigned. Rhea 34911, 34912; MetaNetX MNXR101473.
- L-Methionine [extracellular space] ⇌ L-Methionine [periplasm]. L-methionine transport via diffusion (extracellular to periplasm), no gene assigned. MetaNetX MNXR101493.
- Magnesium [extracellular space] ⇌ Magnesium [periplasm]. Magnesium (Mg+2) transport via diffusion (extracellular to periplasm), no gene assigned. Rhea 29827, 29828; MetaNetX MNXR101507.
- Ammonium [extracellular space] ⇌ Ammonium [periplasm]. Ammonia transport via diffusion (extracellular to periplasm), spontaneous (no gene). Rhea 28747, 28748; MetaNetX MNXR101950.
- Nitrite [extracellular space] ⇌ Nitrite [periplasm]. Nitrite transport via diffusion (extracellular to periplasm), no gene assigned. Rhea 28983, 28984; MetaNetX MNXR101912.
- Nitrate [extracellular space] ⇌ Nitrate [periplasm]. Nitrate transport via diffusion (extracellular to periplasm), no gene assigned. Rhea 34923, 34924; MetaNetX MNXR101992.
- O2 [extracellular space] ⇌ O2 [periplasm]. Oxygen transport via diffusion (extracellular to periplasm), spontaneous (no gene). MetaNetX MNXR102090.
- Octanoate (n-C8:0) [extracellular space] ⇌ Octanoate (n-C8:0) [periplasm]. Octanoate transport via diffusion (extracellular to periplasm), no gene assigned. Rhea 29759, 29760; MetaNetX MNXR99126.
- Phenylacetaldehyde [extracellular space] ⇌ Phenylacetaldehyde [periplasm]. Phenethylacetaldehyde transport via diffusion (extracellular to periplasm), no gene assigned. MetaNetX MNXR102312.
- Phenethylamine [extracellular space] ⇌ Phenethylamine [periplasm]. Phenethylamine transport via diffusion (extracellular to periplasm), no gene assigned. Rhea 29743, 29744; MetaNetX MNXR102462.
- Phosphonate [extracellular space] ⇌ Phosphonate [periplasm]. Phosphonate transport via diffusion (extracellular to periplasm), no gene assigned. MetaNetX MNXR103151.
- L-Proline [extracellular space] ⇌ L-Proline [periplasm]. L-proline transport via diffusion (extracellular to periplasm), no gene assigned. MetaNetX MNXR103213.
- O-Phospho-L-serine [extracellular space] ⇌ O-Phospho-L-serine [periplasm]. Phospho-L-serine transport via diffusion (extracellular to periplasm), no gene assigned. MetaNetX MNXR103246.
- Putrescine [extracellular space] ⇌ Putrescine [periplasm]. Putrescine transport via diffusion (extracellular to periplasm), no gene assigned. MetaNetX MNXR103339.
- Alpha-D-Ribose 5-phosphate [extracellular space] ⇌ Alpha-D-Ribose 5-phosphate [periplasm]. Ribose 5-phosphate transport via diffusion (extracellular to periplasm), no gene assigned. MetaNetX MNXR103411.
- Raffinose [extracellular space] ⇌ Raffinose [periplasm]. Raffinose transport transport via diffusion extracellular to periplasm, no gene assigned. MetaNetX MNXR103418.
- Selenate [extracellular space] ⇌ Selenate [periplasm]. Selenate transport via diffusion (extracellular to periplasm), no gene assigned. Rhea 34887, 34888; MetaNetX MNXR104327.
- Shikimate [extracellular space] ⇌ Shikimate [periplasm]. Shikimate transport via diffusion (extracellular to periplasm), no gene assigned. MetaNetX MNXR104394.
- Selenite [extracellular space] ⇌ Selenite [periplasm]. Selenite transport via diffusion (extracellular to periplasm), no gene assigned. Rhea 34891, 34892; MetaNetX MNXR104325.
- Sulfite [extracellular space] ⇌ Sulfite [periplasm]. Sulfite transport via diffusion (extracellular to periplasm), no gene assigned. MetaNetX MNXR104460.
- Sulfate [extracellular space] ⇌ Sulfate [periplasm]. Sulfate transport via diffusion (extracellular to periplasm), no gene assigned. Rhea 34983, 34984; MetaNetX MNXR104469.
- Spermidine [extracellular space] ⇌ Spermidine [periplasm]. Spermidine transport via diffusion (extracellular to periplasm), no gene assigned. Rhea 35039, 35040; MetaNetX MNXR104495.
- Sucrose [extracellular space] ⇌ Sucrose [periplasm]. Sucrose transport transport via diffusion (extracellular to periplasm), no gene assigned. MetaNetX MNXR104641.
- Sucrose [periplasm] → Sucrose [cytosol]. Sucrose transport via permease, encoded by k141_112_1. MetaNetX MNXR104641.
- Tetrathionate [extracellular space] ⇌ Tetrathionate [periplasm]. Tetrathionate transport via diffusion extracellular to periplasm, no gene assigned. MetaNetX MNXR104796.
- L-Threonine O-3-phosphate [extracellular space] ⇌ L-Threonine O-3-phosphate [periplasm]. Phospho-L-threonine transport via diffusion (extracellular to periplasm), no gene assigned. MetaNetX MNXR104845.
- Trehalose [extracellular space] ⇌ Trehalose [periplasm]. Trehalose transport via diffusion (extracellular to periplasm), no gene assigned. Rhea 17629, 17630; MetaNetX MNXR104933.
- Tetracycline [extracellular space] ⇌ Tetracycline [periplasm]. Tetracycline transport via diffusion (extracellular to periplasm), no gene assigned. Rhea 35239, 35240; MetaNetX MNXR104976.
- UMP [extracellular space] ⇌ UMP [periplasm]. UMP transport via diffusion (extracellular to periplasm), no gene assigned. Rhea 27926, 27927; MetaNetX MNXR105127.
- Uracil [extracellular space] ⇌ Uracil [periplasm]. Uracil transport via diffusion (extracellular to periplasm), no gene assigned. Rhea 27318, 27319; MetaNetX MNXR105147.
- L-Valine [extracellular space] ⇌ L-Valine [periplasm]. L-valine transport via diffusion (extracellular to periplasm), no gene assigned. Rhea 29703, 29704; MetaNetX MNXR105190.
- Xanthine [extracellular space] ⇌ Xanthine [periplasm]. Xanthine transport via diffusion (extracellular to periplasm), no gene assigned. MetaNetX MNXR105226.
- D-Xylose [extracellular space] ⇌ D-Xylose [periplasm]. D-xylose transport via diffusion (extracellular to periplasm), no gene assigned. MetaNetX MNXR105270.